One subsystem of bin17.fa_assembly.RAST.mdl (vicru93/Community-scale-metabolic-modelling-in-AD), a genome-scale metabolic model of an organism or community that the file does not name: 6 reactions and 8 genes.
The model file names no subsystems; reactions are grouped by the subsystem or pathway that their identifiers have in BiGG, VMH, KEGG or MetaCyc, so a group may be only a fragment of its pathway.

1. ATP:2-dehydro-3-deoxy-D-gluconate 6-phosphotransferase, EC 2.7.1.45, 2.7.1.178
   ATP + 2-keto-3-deoxygluconate -> ADP + H+ + 2-Keto-3-deoxy-6-phosphogluconate  (cytosol)
   Genes: bin17.fa_assembly.RAST.CDS.1010_mRNA and bin17.fa_assembly.RAST.CDS.1010

2. D-arabino-hex-3-ulose-6-phosphate formaldehyde-lyase (D-ribulose-5-phosphate-forming), EC 4.1.2.43
   Formaldehyde + D-Ribulose5-phosphate <-> D-arabino-6-Phospho-hex-3-ulose  (cytosol)
   Genes: bin17.fa_assembly.RAST.CDS.51 or bin17.fa_assembly.RAST.CDS.1343

3. 2-deoxy-D-ribose-5-phosphate acetaldehyde-lyase (D-glyceraldehyde-3-phosphate-forming), EC 4.1.2.4
   deoxyribose-5-phosphate <-> Acetaldehyde + Glyceraldehyde3-phosphate  (cytosol)
   Genes: bin17.fa_assembly.RAST.CDS.2013_mRNA and bin17.fa_assembly.RAST.CDS.2013

4. D-ribose-5-phosphate aldose-ketose-isomerase, EC 5.3.1.6
   D-Ribulose5-phosphate -> ribose-5-phosphate  (cytosol)

5. ATP:D-ribose-5-phosphate diphosphotransferase, EC 2.7.6.1
   ATP + ribose-5-phosphate <-> AMP + H+ + PRPP  (cytosol)
   Genes: bin17.fa_assembly.RAST.CDS.1887_mRNA and bin17.fa_assembly.RAST.CDS.1887

6. 2-Deoxy-D-ribose 1-phosphate 1,5-phosphomutase, EC 5.4.2.7
   deoxyribose-5-phosphate -> deoxyribose-1-phosphate  (cytosol)

Genes: bin17.fa_assembly.RAST.CDS.1010_mRNA, bin17.fa_assembly.RAST.CDS.1010, bin17.fa_assembly.RAST.CDS.51, bin17.fa_assembly.RAST.CDS.1343, bin17.fa_assembly.RAST.CDS.2013_mRNA, bin17.fa_assembly.RAST.CDS.2013, bin17.fa_assembly.RAST.CDS.1887_mRNA, bin17.fa_assembly.RAST.CDS.1887

Subsystem: Pentose phosphate pathway